Glyoxylate and dicarboxylate metabolism in an organism or community that the file does not name
Subsystem of SRR9274730.asm1 (Gibbons-Lab/2021_microbiome_course_data), a genome-scale metabolic model of an organism or community that the file does not name. It holds 3 reactions and 6 genes.
The model file names no subsystems; reactions are grouped by the subsystem or pathway that their identifiers have in BiGG, VMH, KEGG or MetaCyc, so a group may be only a fragment of its pathway.

1. 2-dehydro-3-deoxy-phosphogluconate aldolase, EC 4.1.3.16, 4.1.3.42
   4 Hydroxy 2 oxoglutarate ⇌ Glyoxylate + Pyruvate  (cytosol)
   Genes: k141_11_9 and k141_84_27

2. Glyoxylate oxidase
   Glyoxylate + H2O + NAD+ → 2 H+ + NADH + Oxalate  (cytosol)
   Genes: k141_129_38 or k141_130_36

3. (3R)-3-Hydroxybutanoyl-CoA hydro-lyase, EC 4.2.1.55
   (R)-3-Hydroxybutyryl-CoA ⇌ Crotonoyl-CoA + H2O  (cytosol)
   Genes: k141_138_14 or k141_34_36